pseudouridine degradation in an organism or community that the file does not name
Subsystem of GCA_900200035.1 (dienerlab/2026_strain_course), a genome-scale metabolic model of an organism or community that the file does not name. It holds 3 reactions and 3 genes.

1. uracil hydro-lyase (adding D-ribose 5-phosphate;pseudouridine-5'-phosphate-forming), EC 4.2.1.70
   ribose-5-phosphate + Uracil <=> H2O + Pseudouridine 5'-phosphate  (cytosol)
   Genes: FZTC01000022_1_112

2. uracil hydro-lyase (adding D-ribose 5-phosphate;pseudouridine-5'-phosphate-forming), EC 4.2.1.70
   Uracil + alpha-D-Ribose 5-phosphate <=> H2O + Pseudouridine 5'-phosphate  (cytosol)
   Genes: FZTC01000022_1_112

3. ATP:pseudouridine 5'-phosphotransferase, EC 2.7.1.83
   ATP + Pseudouridine => H+ + ADP + Pseudouridine 5'-phosphate  (cytosol)
   Genes: FZTC01000022_1_110 or FZTC01000022_1_113